One subsystem of Path2Models BMID000000142175, a genome-scale metabolic model of Echinicola vietnamensis (strain DSM 17526 / LMG 23754 / KMM 6221): 14 reactions and 12 genes.
The model assigns no subsystems; reactions are grouped by the KEGG pathway of their KEGG reaction, so a group may be only a fragment of its pathway. Arrows are two-way because the pipeline did not curate directions.

1. 4-(2-carboxyphenyl)-4-oxobutanoyl-CoA dehydratase (cyclizing), EC 4.1.3.36
   H2O + 1,4-dihydroxy-2-naphthoyl-CoA(4-) <-> H(+) + 4-(2'-carboxyphenyl)-4-oxobutyryl-CoA  (intracellular)
   Genes: Echvi_2341

2. O-Succinylbenzoate:CoA ligase (AMP-forming), EC 6.2.1.26
   diphosphate(3-) + AMP + 4-(2'-carboxyphenyl)-4-oxobutyryl-CoA <-> CoA + 2-succinatobenzoate + ATP  (intracellular)
   Genes: Echvi_2340

3. chorismate hydroxymutase, EC 5.4.4.2, 5.4.99.6
   chorismate(2-) <-> isochorismate(2-)  (intracellular)
   Genes: Echvi_2345

4. 2-succinyl-5-enolpyruvyl-6-hydroxy-3-cyclohexene-1-carboxylate synthase, EC 2.2.1.9
   H(+) + 2-oxoglutarate + isochorismate(2-) <-> CO(2) + 2-succinyl-5-enolpyruvyl-6-hydroxy-3-cyclohexene-1-carboxylate  (intracellular)
   Genes: Echvi_2344 or Echvi_4413

5. 4-Hydroxyphenylpyruvate:oxygen oxidoreductase (hydroxylating,decarboxylating), EC 1.13.11.27
   CO(2) + homogentisate <-> 3-(4-hydroxyphenyl)pyruvate + dioxygen  (intracellular)
   Genes: Echvi_2983

6. L-tyrosine:2-oxoglutarate aminotransferase, EC 2.6.1.1, 2.6.1.5, 2.6.1.57, 2.6.1.9
   2-oxoglutarate + L-tyrosine zwitterion <-> 3-(4-hydroxyphenyl)pyruvate + L-glutamate  (intracellular)
   Genes: Echvi_0675 or Echvi_2458 or Echvi_2857

7. all-trans-polyprenyl diphosphate:1,4-dihydroxy-2-naphthoate polyprenyltransferase, EC 2.5.1.74
   1,4-dihydroxy-2-naphthoate + all-trans-Octaprenyl diphosphate <-> diphosphate(3-) + CO(2) + 2-Demethylmenaquinone  (intracellular)
   Genes: Echvi_2465

8. S-adenosyl-L-methione:demethylmenaquinone methyltransferase, EC 2.1.1.163
   H(+) + S-adenosyl-L-homocysteine + Menaquinone <-> S-adenosyl-L-methionine + 2-Demethylmenaquinone  (intracellular)
   Genes: Echvi_1822

9. R06859, EC 2.1.1.163
   H(+) + Phylloquinone + S-adenosyl-L-homocysteine <-> S-adenosyl-L-methionine + demethylphylloquinone  (intracellular)
   Genes: Echvi_1822

10. R06858, EC 2.5.1.-
   1,4-dihydroxy-2-naphthoate + Phytyl diphosphate <-> diphosphate(3-) + CO(2) + demethylphylloquinone  (intracellular)
   Genes: Echvi_2465

11. Polyisopentenylpyrolinate:4-hydroxybenzoate nonaprenyltransferase, EC 2.5.1.-, 2.5.1.39
   H(+) + diphosphate(3-) + 4-Hydroxy-3-polyprenylbenzoate <-> 4-hydroxybenzoate + all-trans-Polyprenyl diphosphate  (intracellular)
   Genes: Echvi_1471

12. all-trans-octaprenyl-diphosphate:4-hydroxybenzoate 3-octaprenyltransferase, EC 2.5.1.-, 2.5.1.39
   4-hydroxybenzoate + all-trans-Octaprenyl diphosphate <-> diphosphate(3-) + 4-hydroxy-3-octaprenylbenzoate  (intracellular)
   Genes: Echvi_1471

13. R08774, EC 2.1.1.201
   S-adenosyl-L-homocysteine + 2-Polyprenyl-3-methyl-6-methoxy-1,4-benzoquinone <-> S-adenosyl-L-methionine + 2-Polyprenyl-6-methoxy-1,4-benzoquinone  (intracellular)
   Genes: Echvi_1822

14. methyltransferase, EC 2.1.1.163, 2.1.1.201
   H(+) + S-adenosyl-L-homocysteine + 2-Octaprenyl-3-methyl-6-methoxy-1,4-benzoquinone <-> S-adenosyl-L-methionine + 6-methoxy-2-octaprenyl-1,4-benzoquinone  (intracellular)
   Genes: Echvi_1822

Genes: Echvi_2341, Echvi_2340, Echvi_2344, Echvi_4413, Echvi_2345, Echvi_2983, Echvi_1471, Echvi_1822, Echvi_2465, Echvi_0675, Echvi_2458, Echvi_2857

Subsystem: Ubiquinone and other terpenoid-quinone biosynthesis